HOT1A3_Union_nogap_model_SEED_model (wosnat/HOT1A3-model): Tyrosine metabolism
Organism: an organism or community that the file does not name
21 reactions and 29 genes.
The model file names no subsystems; reactions are grouped by the subsystem or pathway that their identifiers have in BiGG, VMH, KEGG or MetaCyc, so a group may be only a fragment of its pathway.

- S-Adenosyl-L-methionine + Homoprotocatechuate <-> S-Adenosyl-homocysteine + H+ + Homovanillate in the cytosol_0. S-Adenosyl-L-methionine:catechol O-methyltransferase (EC 2.1.1.25, 2.1.1.6), encoded by ACZ81_RS18875.
- S-Adenosyl-L-methionine + L-Adrenaline <-> S-Adenosyl-homocysteine + H+ + L-Metanephrine in the cytosol_0. S-Adenosyl-L-methionine:catechol O-methyltransferase (EC 2.1.1.6), encoded by ACZ81_RS18875.
- S-Adenosyl-L-methionine + Arterenol <-> S-Adenosyl-homocysteine + H+ + L-Normetanephrine in the cytosol_0. S-Adenosyl-L-methionine:catechol O-methyltransferase (EC 2.1.1.6), encoded by ACZ81_RS18875.
- S-Adenosyl-L-methionine + N-Methyltyramine <-> S-Adenosyl-homocysteine + H+ + Hordenine in the cytosol_0. rxn02771 (EC 2.1.1.-), encoded by ACZ81_RS13490 or ACZ81_RS08365.
- S-Adenosyl-L-methionine + Dihydroxymandelic acid <-> S-Adenosyl-homocysteine + H+ + Vanillylmandelic acid in the cytosol_0. S-Adenosyl-L-methionine:catechol O-methyltransferase (EC 2.1.1.6), encoded by ACZ81_RS18875.
- S-Adenosyl-L-methionine + Dopamine <-> S-Adenosyl-homocysteine + H+ + 3-Methoxytyramine in the cytosol_0. S-Adenosyl-L-methionine:catechol O-methyltransferase (EC 2.1.1.6), encoded by ACZ81_RS18875.
- S-Adenosyl-L-methionine + 3,4-Dihydroxyphenylethyleneglycol <-> S-Adenosyl-homocysteine + H+ + 3-Methoxy-4-hydroxyphenylethyleneglycol in the cytosol_0. S-Adenosyl-L-methionine:catechol O-methyltransferase (EC 2.1.1.6), encoded by ACZ81_RS18875.
- O2 + Homogentisate -> H+ + 4-Maleylacetoacetate in the cytosol_0. Homogentisate:oxygen 1,2-oxidoreductase (decyclizing) (EC 1.13.11.5), encoded by ACZ81_RS07495.
- 4-Maleylacetoacetate <-> Fumarylacetoacetate in the cytosol_0. 4-Maleylacetoacetate cis-trans-isomerase (EC 5.2.1.2), encoded by ACZ81_RS05495.
- H+ + Fumarate + Acetoacetate <-> H2O + Fumarylacetoacetate in the cytosol_0. 4 fumarylacetoacetate fumarylhydrolase (EC 3.7.1.2), encoded by ACZ81_RS05490.
- NAD + Tyrosol <-> NADH + H+ + 4-Hydroxyphenylacetaldehyde in the cytosol_0. 4-Hydroxyphenylethanol:NAD+ oxidoreductase (EC 1.1.1.1, 1.1.1.90), encoded by ACZ81_RS02770 or ACZ81_RS15785 or ACZ81_RS11285.
- Glycine + 4-Hydroxyphenylacetyl-CoA -> CoA + 2 H+ + p-Hydroxyphenylacetylglycine in the cytosol_0. rxn03268 (EC 2.3.1.-), encoded by ACZ81_RS13925 or ACZ81_RS05380 or ACZ81_RS04785 or ACZ81_RS13790 or ACZ81_RS05590 or ACZ81_RS10455.
- Maleylpyruvate <-> 3-Fumarylpyruvate in the cytosol_0. 3-Maleylpyruvate cis-trans-isomerase (EC 5.2.1.2, 5.2.1.4), encoded by ACZ81_RS05495 or ACZ81_RS13165 or ACZ81_RS13315 or ACZ81_RS07275 or ACZ81_RS03060 or ACZ81_RS18980.
- O2 + L-Dopa -> H+ + 4-(L-Alanin-3-yl)-2-hydroxy-cis,cis-muconate 6-semialdehyde in the cytosol_0. 3 4 Dihydroxy L phenylalanine oxygen 4 5 oxidoreductase recyclizing (EC 1.13.11.-, 1.13.11.29), encoded by ACZ81_RS10535.
- UDP-glucose + Tyrosol <-> UDP + Salidroside in the cytosol_0. UDP glucose 4 hydroxyphenylethanol 1 O beta D glucosyltransferase (EC 2.4.1.-), encoded by ACZ81_RS19380.
- H+ + L-Tyrosine -> CO2 + Tyramine in the cytosol_0. L tyrosine carboxy lyase tyramine forming (EC 4.1.1.25, 4.1.1.28), encoded by ACZ81_RS16725.
- H2O + 2-Hydroxyhepta-2,4-dienedioate <-> 2,4-Dihydroxyhept-2-enedioate in the cytosol_0. 2,4-dihydroxyhept-2-enedioate hydro-lyase (EC 4.2.1.-), encoded by ACZ81_RS00075.
- 2,4-Dihydroxyhept-2-enedioate -> Pyruvate + 4-Oxobutanoate in the cytosol_0. rxn01203 (EC 4.1.2.-), encoded by ACZ81_RS01880.
- 2,4-Dihydroxyhept-2-enedioate -> H2O + 2-Oxohept-3-enedioate in the cytosol_0. rxn02883 (EC 4.2.1.-), encoded by ACZ81_RS00075.
- H+ + L-Dopa -> CO2 + Dopamine in the cytosol_0. 3 4 Dihydroxy L phenylalanine carboxy lyase (EC 4.1.1.25, 4.1.1.28), encoded by ACZ81_RS16725.
- NAD + 3,4-Dihydroxyphenylethyleneglycol <-> NADH + H+ + 3,4-Dihydroxymandelaldehyde in the cytosol_0. 3,4-Dihydroxyphenylethyleneglycol:NAD+ oxidoreductase (EC 1.1.1.1), encoded by ACZ81_RS02770 or ACZ81_RS07000 or ACZ81_RS15075 or ACZ81_RS08955 or ACZ81_RS01595 or ACZ81_RS11285 or ACZ81_RS15785.

Genes: ACZ81_RS18875, ACZ81_RS01880, ACZ81_RS07495, ACZ81_RS02770, ACZ81_RS15785, ACZ81_RS11285, ACZ81_RS13925, ACZ81_RS05380, ACZ81_RS04785, ACZ81_RS13790, ACZ81_RS05590, ACZ81_RS10455, ACZ81_RS05495, ACZ81_RS13165, ACZ81_RS13315, ACZ81_RS07275, ACZ81_RS03060, ACZ81_RS18980, ACZ81_RS10535, ACZ81_RS05490, ACZ81_RS19380, ACZ81_RS16725, ACZ81_RS00075, ACZ81_RS13490, ACZ81_RS08365, ACZ81_RS07000, ACZ81_RS15075, ACZ81_RS08955, ACZ81_RS01595